One subsystem of KBase model GCF_000012245.1, a genome-scale metabolic model of Pseudomonas syringae pv. syringae B728a: 5 reactions and 7 genes.
The model file names no subsystems; reactions are grouped by the subsystem or pathway that their identifiers have in BiGG, VMH, KEGG or MetaCyc, so a group may be only a fragment of its pathway.

1. (S)-3-Hydroxybutanoyl-CoA:NADP+ oxidoreductase, EC 1.1.1.157
   NADP + (S)-3-Hydroxybutyryl-CoA <-> NADPH + H+ + Acetoacetyl-CoA  (cytosol)
   Genes: Psyr_2918
   KEGG R01976

2. Protocatechuate:oxygen 3,4-oxidoreductase (decyclizing), EC 1.13.11.3
   O2 + Protocatechuate -> 2 H+ + 3-Carboxy-cis,cis-muconate  (cytosol)
   Genes: Psyr_2123 or Psyr_2122
   KEGG R01631

3. 2-Carboxy-2,5-dihydro-5-oxofuran-2-acetate lyase (decyclizing), EC 5.5.1.2
   4-Carboxymuconolactone <-> H+ + 3-Carboxy-cis,cis-muconate  (cytosol)
   Genes: Psyr_2125
   KEGG R03307

4. 4-Carboxymuconolactone carboxy-lyase, EC 4.1.1.44
   H+ + 4-Carboxymuconolactone -> CO2 + 3-oxoadipate-enol-lactone  (cytosol)
   Genes: Psyr_2126 and Psyr_4169
   KEGG R03470

5. 4-Carboxymethylbut-3-en-4-olide enol-lactonohydrolase, EC 3.1.1.24
   H2O + 3-oxoadipate-enol-lactone -> H+ + 3-Oxoadipate  (cytosol)
   Genes: Psyr_3005
   KEGG R02991

Genes: Psyr_2918, Psyr_2123, Psyr_2122, Psyr_2126, Psyr_4169, Psyr_2125, Psyr_3005

Subsystem: Benzoate degradation